pso_input (HerbertYao/algal-pcFBA): One carbon pool by folate
Organism: Chlamydomonas reinhardtii
15 reactions and 12 genes.

reaction | equation | compartment | EC | gene rule | PMID
MDUMT: 5,10-Methylenetetrahydrofolate:dUMP C-methyltransferase | dUMP [cytosol] + 5,10-Methylenetetrahydrofolate [cytosol] + 4.2735 enzyme_MDUMT ⇌ 7,8-Dihydrofolate [cytosol] + dTMP [cytosol] + 4.2735 enzyme_MDUMT_rev | several | - | Cre17.g715900.t1.2 | -
DHFR2i: Dihydrofolate reductase (NAD+) | 7,8-Dihydrofolate [cytosol] + H+ [cytosol] + NADH [cytosol] + 4.2735 enzyme_DHFR2i → NAD+ [cytosol] + 5,6,7,8-Tetrahydrofolate [cytosol] + 4.2735 enzyme_DHFR2i_rev | several | 1.5.1.3 | Cre17.g715900.t1.2 | -
DHFRi: Dihydrofolate reductase (NADP+) | 7,8-Dihydrofolate [cytosol] + H+ [cytosol] + NADPH [cytosol] + 4.2735 enzyme_DHFRi → NADP+ [cytosol] + 5,6,7,8-Tetrahydrofolate [cytosol] + 4.2735 enzyme_DHFRi_rev | several | - | Cre17.g715900.t1.2 | -
MTHFOR_nadp: 5,10-methylenetetrahydrofolate:NADP+ oxidoreductase | H+ [cytosol] + 5,10-Methylenetetrahydrofolate [cytosol] + NADP+ [cytosol] + 4.2735 enzyme_MTHFOR_nadp ⇌ 5,10-Methenyltetrahydrofolate [cytosol] + NADPH [cytosol] + 4.2735 enzyme_MTHFOR_nadp_rev | several | - | Cre17.g698450.t1.2 | -
FTAL: 5-Formiminotetrahydrofolate ammonia-lyase (cyclizing) | 5,10-Methenyltetrahydrofolate [cytosol] + Ammonium [cytosol] + 4.2735 enzyme_FTAL → 5-Formiminotetrahydrofolate [cytosol] + 3 H+ [cytosol] + 4.2735 enzyme_FTAL_rev | several | 4.3.1.4 | Cre06.g267000.t1.1 | -
FOLR2: Folate reductase | Folate [cytosol] + H+ [cytosol] + NADPH [cytosol] + 4.2735 enzyme_FOLR2 → 7,8-Dihydrofolate [cytosol] + NADP+ [cytosol] + 4.2735 enzyme_FOLR2_rev | several | 1.5.1.3 | Cre17.g715900.t1.2 | -
FTCL: 5-Formyltetrahydrofolate cyclo-ligase (ADP-forming) | 5-Formyltetrahydrofolate [mitochondria] + ATP [mitochondria] + H+ [mitochondria] + 4.2735 enzyme_FTCL → ADP [mitochondria] + 5,10-Methenyltetrahydrofolate [mitochondria] + Phosphate [mitochondria] + 4.2735 enzyme_FTCL_rev | several | 6.3.3.2 | Cre09.g403293.t1.1 | -
FTHFO: 10-formyltetrahydrofolate:NADP+ oxidoreductase | 10-Formyltetrahydrofolate [cytosol] + H2O [cytosol] + NADP+ [cytosol] + 4.2735 enzyme_FTHFO → CO2 [cytosol] + H+ [cytosol] + NADPH [cytosol] + 5,6,7,8-Tetrahydrofolate [cytosol] + 4.2735 enzyme_FTHFO_rev | several | - | Cre12.g500150.t1.1 | -
MTAM: 5,10-Methenyltetrahydrofolate aminomethyltransferase | 5-Formyltetrahydrofolate [mitochondria] + 2 H+ [mitochondria] + 4.2735 enzyme_MTAM → H2O [mitochondria] + 5,10-Methenyltetrahydrofolate [mitochondria] + 4.2735 enzyme_MTAM_rev | several | 2.1.2.10 | Cre10.g459000.t1.1 and (Cre12.g552850.t1.1 or Cre03.g193750.t1.1) | -
FPGFTm: 10-Formyltetrahydrofolate:5'-phosphoribosylglycinamide formyltransferase, mitochondria | 10-Formyltetrahydrofolate [mitochondria] + N1-(5-Phospho-D-ribosyl)glycinamide [mitochondria] + 4.2735 enzyme_FPGFTm ⇌ N2-Formyl-N1-(5-phospho-D-ribosyl)glycinamide [mitochondria] + H+ [mitochondria] + 5,6,7,8-Tetrahydrofolate [mitochondria] + 4.2735 enzyme_FPGFTm_rev | several | 2.1.2.2 | Cre12.g550700.t1.2 or Cre07.g318750.t1.2 | -
FGFTm: N2-Formyl-N1-(5-phospho-D-ribosyl)glycinamide formyltransferase, mitochondria | N2-Formyl-N1-(5-phospho-D-ribosyl)glycinamide [mitochondria] + 3 H+ [mitochondria] + 5,6,7,8-Tetrahydrofolate [mitochondria] + 4.2735 enzyme_FGFTm → N1-(5-Phospho-D-ribosyl)glycinamide [mitochondria] + H2O [mitochondria] + 5,10-Methenyltetrahydrofolate [mitochondria] + 4.2735 enzyme_FGFTm_rev | several | 2.1.2.2 | Cre12.g550700.t1.2 or Cre07.g318750.t1.2 | -
METSm: 5-Methyltetrahydrofolate:L-homocysteine S-methyltransferase | 5-Methyltetrahydrofolate [mitochondria] + L-Homocysteine [mitochondria] + 4.2735 enzyme_METSm ⇌ L-Methionine [mitochondria] + 5,6,7,8-Tetrahydrofolate [mitochondria] + 4.2735 enzyme_METSm_rev | several | 2.1.1.13 | Cre06.g250902.t1.1 | -
MTAM_nh4: 5,10-Methenyltetrahydrofolate aminomethyltransferase (ammonia-forming) | S-Aminomethyldihydrolipoylprotein [mitochondria] + H+ [mitochondria] + 5,6,7,8-Tetrahydrofolate [mitochondria] + 4.2735 enzyme_MTAM_nh4 ⇌ Dihydrolipolprotein [mitochondria] + 5,10-Methylenetetrahydrofolate [mitochondria] + Ammonium [mitochondria] + 4.2735 enzyme_MTAM_nh4_rev | several | 2.1.2.10 | Cre10.g459000.t1.1 and (Cre12.g552850.t1.1 or Cre03.g193750.t1.1) | -
MTHFO: 5-methyltetrahydrofolate:NAD+ oxidoreductase | H+ [mitochondria] + 5,10-Methylenetetrahydrofolate [mitochondria] + NADH [mitochondria] + 4.2735 enzyme_MTHFO → 5-Methyltetrahydrofolate [mitochondria] + NAD+ [mitochondria] + 4.2735 enzyme_MTHFO_rev | several | 1.5.1.20 | Cre10.g433600.t1.2 | -
MTHFO_nadp: 5-methyltetrahydrofolate:NADP+ oxidoreductase | H+ [mitochondria] + 5,10-Methylenetetrahydrofolate [mitochondria] + NADPH [mitochondria] + 4.2735 enzyme_MTHFO_nadp → 5-Methyltetrahydrofolate [mitochondria] + NADP+ [mitochondria] + 4.2735 enzyme_MTHFO_nadp_rev | several | 1.5.1.20 | Cre10.g433600.t1.2 | -